Pentose phosphate pathway in Homo sapiens
Subsystem of model_modified (SysBioChalmers/EnzymeConstrained_humanModels), a genome-scale metabolic model of Homo sapiens. It holds 27 reactions and 24 genes.

- ribose-5-phosphate <-> ribulose-5-phosphate in the endoplasmic reticulum. HMR_4351 (EC 5.3.1.6), encoded by RPIA. PMID 14690456, 14988808, 15234337, 2843500.
- ribose-1-phosphate <-> ribose-5-phosphate in the cytosol. HMR_4354 (EC 5.4.2.2, 5.4.2.7), encoded by PGM1 or PGM2. PMID 14953458, 3023765, 5769188, 8050998.
- ATP + ribose-5-phosphate -> AMP + H+ + PRPP in the cytosol. HMR_4052 (EC 2.7.6.1), encoded by PRPS2 or PRPS1. PMID 11101685, 7572345.
- ADP + H+ + ribose-5-phosphate <-> ATP + ribose in the cytosol. HMR_4350 (EC 2.7.1.15), encoded by BABAM2 or RBKS. PMID 13295274, 17618002.
- H+ + NADH + ribose <-> NAD+ + ribitol in the cytosol. HMR_4841 (EC 1.2.1.5), encoded by ALDH3B1 or ALDH3A1 or ALDH1A3. PMID 15234337.
- ribose-5-phosphate <-> ribulose-5-phosphate in the cytosol. HMR_4352 (EC 5.3.1.6), encoded by RPIA. PMID 14690456, 14988808, 15234337, 2843500.
- D-xylulose-5-phosphate <-> ribulose-5-phosphate in the cytosol. HMR_4477 (EC 5.1.3.1), encoded by RPE. PMID 15234337, 234468, 2843500.
- 2 ribulose-5-phosphate <-> 2 D-xylulose-5-phosphate in the cytosol. Ribulose 5-Phosphate 3-Epimerase (EC 5.1.3.1), encoded by RPE. PMID 4382012, 13575411.
- D-xylulose-5-phosphate + erythrose-4-phosphate <-> fructose-6-phosphate + GAP in the cytosol. HMR_4404 (EC 2.2.1.1), encoded by TKT. PMID 234468, 2495942, 2843500, 3089282, 5141430, 7115375, 7154948, 9924800.
- GAP + sedoheptulose-7-phosphate <-> erythrose-4-phosphate + fructose-6-phosphate in the cytosol. HMR_4565 (EC 2.2.1.2), encoded by TALDO1. PMID 8549825.
- 2-deoxy-D-ribose-5-phosphate <-> acetaldehyde + GAP in the cytosol. HMR_4398 (EC 4.1.2.4), encoded by DERA. PMID 4989681, 9226884.
- D-xylulose-5-phosphate + ribose-5-phosphate <-> GAP + sedoheptulose-7-phosphate in the cytosol. HMR_4501 (EC 2.2.1.1), encoded by TKT. PMID 13385248, 2495942.
- ADP + H+ + sedoheptulose-1,7-bisphosphate <-> ATP + sedoheptulose-7-phosphate in the cytosol. HMR_4567 (EC 2.7.1.11), encoded by PFKP or PFKL or PFKM. PMID 4084320, 4272358.
- H+ + sedoheptulose-1,7-bisphosphate + UDP <-> sedoheptulose-7-phosphate + UTP in the cytosol. HMR_4568 (EC 2.7.1.11), encoded by PFKP or PFKL or PFKM. PMID 11945275.
- 2-deoxy-D-ribose-1-phosphate <-> 2-deoxy-D-ribose-5-phosphate in the cytosol. HMR_4710 (EC 5.4.2.7), encoded by PGM2 or ST20. PMID 3023765.
- ATP + deoxyribose -> 2-deoxy-D-ribose-5-phosphate + ADP + H+ in the cytosol. HMR_8074 (EC 2.7.1.15), encoded by BABAM2 or RBKS.
- glucose-6-phosphate + NADP+ -> glucono-1,5-lactone-6-phosphate + H+ + NADPH in the endoplasmic reticulum. HMR_4304 (EC 1.1.1.49), encoded by G6PD. PMID 15774558, 16756494, 2753047, 4169027.
- glucono-1,5-lactone-6-phosphate + H2O -> 6-phospho-D-gluconate + H+ in the endoplasmic reticulum. HMR_4623 (EC 3.1.1.31), encoded by H6PD or PGLS. PMID 3858849, 3932573, 6852020, 971315.
- 6-phospho-D-gluconate + NADP+ -> CO2 + NADPH + ribulose-5-phosphate in the endoplasmic reticulum. HMR_4473 (EC 1.1.1.44), encoded by PGD. PMID 12398160, 1504088, 15558954, 16756494, 2753047, 3943305, 6212636, 7194116, 7225115, 7623792.
- glucono-1,5-lactone-6-phosphate + H+ + NADH <-> glucose-6-phosphate + NAD+ in the endoplasmic reticulum. HMR_8653 (EC 3.1.1.31), encoded by H6PD or PGLS.
- glucono-1,5-lactone-6-phosphate + H+ + NADPH <-> glucose-6-phosphate + NADP+ in the cytosol. HMR_4306 (EC 1.1.1.49), encoded by G6PD. PMID 15774558, 16756494, 2753047, 4169027.
- 3 glucose-6-phosphate + 3 NADP+ -> 3 glucono-1,5-lactone-6-phosphate + 3 H+ + 3 NADPH in the cytosol. Glucose 6-Phosphate Dehydrogenase, encoded by G6PD. PMID 4382012, 13575411.
- glucono-1,5-lactone-6-phosphate + H2O -> 6-phospho-D-gluconate + H+ in the cytosol. HMR_4625 (EC 3.1.1.31), encoded by H6PD or PGLS. PMID 3858849, 3932573, 6852020, 971315.
- 6-phospho-D-gluconate + NADP+ -> CO2 + NADPH + ribulose-5-phosphate in the cytosol. HMR_4474 (EC 1.1.1.44), encoded by PGD. PMID 12398160, 1504088, 15558954, 16756494, 2753047, 3943305, 6212636, 7194116, 7225115, 7623792.
- 6-phospho-D-gluconate + ADP + H+ <-> ATP + D-gluconic acid in the cytosol. HMR_4476 (EC 2.3.1.57), encoded by SAT1 or SAT2. PMID 10978316.
- 3 6-phospho-D-gluconate + 3 NADP+ -> 3 CO2 + 3 NADPH + 3 ribulose-5-phosphate in the cytosol. Phosphogluconate Dehydrogenase (EC 1.1.1.44), encoded by PGD. PMID 4382012, 13575411.
- 3 glucono-1,5-lactone-6-phosphate + 3 H2O -> 3 6-phospho-D-gluconate + 3 H+ in the cytosol. 6-Phosphogluconolactonase (EC 3.1.1.31), encoded by PGLS. PMID 4382012, 13575411.

Genes: PRPS2, PRPS1, G6PD, BABAM2, RBKS, RPIA, PGM1, PGM2, DERA, TKT, PGD, SAT1, SAT2, RPE, TALDO1, PFKP, PFKL, PFKM, H6PD, PGLS, ST20, ALDH3B1, ALDH3A1, ALDH1A3